One subsystem of C4GEM_v3 (hageman/DigiGEM), a genome-scale metabolic model of an organism or community that the file does not name: 19 reactions.

reaction | equation | compartment | EC | gene rule | PMID
LOX3 (Lipoxygenase 3); iron ion binding / lipoxygenase/ metal ion binding / oxidoreductase, acting on single donors with incorporation of molecular oxygen, incorporation of two atoms of oxygen | (9Z,12Z,15Z)-Octadecatrienoic acid + Oxygen => 9(S)-HPOT | cytosol | 1.13.11.12 | - | -
AOS (ALLENE OXIDE SYNTHASE); hydro-lyase/ oxygen binding | 9(S)-HPOT => 9,10-EOT + H2O | cytosol | 4.2.1.92 | - | -
HPL1 (HYDROPEROXIDE LYASE 1); heme binding / iron ion binding / monooxygenase | 9(S)-HPOT => 3,6-Nonadienal + 9-Oxononanoic acid | cytosol | 4.1.2.- | - | -
LOX3 (Lipoxygenase 3); iron ion binding / lipoxygenase/ metal ion binding / oxidoreductase, acting on single donors with incorporation of molecular oxygen, incorporation of two atoms of oxygen | (9Z,12Z,15Z)-Octadecatrienoic acid + Oxygen => 13(S)-HPOT | cytosol | 1.13.11.12 | - | -
AOS (ALLENE OXIDE SYNTHASE); hydro-lyase/ oxygen binding | 13(S)-HPOT => (9Z,15Z)-(13S)-12,13-Epoxyoctadeca-9,11,15-trienoic acid + H2O | cytosol | 4.2.1.92 | - | -
HPL1 (HYDROPEROXIDE LYASE 1); heme binding / iron ion binding / monooxygenase | 13(S)-HPOT => 12-Oxo-9(Z)-dodecenoic acid + 3-Hexenal | cytosol | 4.1.2.- | - | -
OPCL1 (OPC-8:0 COA LIGASE1); 4-coumarate-CoA ligase | 8-[(1R,2R)-3-Oxo-2-{(Z)-pent-2-enyl}cyclopentyl]octanoate + ATP + CoA => AMP + OPC8-CoA + Pyrophosphate | cytosol | 6.2.1.- | - | -
ACX3 (ACYL-COA OXIDASE 3); acyl-CoA oxidase | FAD + OPC8-CoA => FADH2 + trans-2-Enoyl-OPC8-CoA | cytosol | 1.3.3.6 | - | -
MFP2 (MULTIFUNCTIONAL PROTEIN); enoyl-CoA hydratase | H2O + trans-2-Enoyl-OPC8-CoA => 3-Hydroxy-OPC8-CoA | cytosol | 4.2.1.17, 1.1.1.35, 1.1.1.211 | - | -
MFP2 (MULTIFUNCTIONAL PROTEIN); enoyl-CoA hydratase | 3-Hydroxy-OPC8-CoA + NAD+ => 3-Oxo-OPC8-CoA + H+ + NADH | cytosol | 4.2.1.17, 1.1.1.35, 1.1.1.211 | - | -
acetyl-CoA C-acyltransferase, putative / 3-ketoacyl-CoA thiolase, putative | 3-Oxo-OPC8-CoA + CoA => Acetyl-CoA + OPC6-CoA | cytosol | 2.3.1.16 | - | -
ACX3 (ACYL-COA OXIDASE 3); acyl-CoA oxidase | FAD + OPC6-CoA => FADH2 + trans-2-Enoyl-OPC6-CoA | cytosol | 1.3.3.6 | - | -
MFP2 (MULTIFUNCTIONAL PROTEIN); enoyl-CoA hydratase | H2O + trans-2-Enoyl-OPC6-CoA => 3-Hydroxy-OPC6-CoA | cytosol | 4.2.1.17, 1.1.1.35, 1.1.1.211 | - | -
MFP2 (MULTIFUNCTIONAL PROTEIN); enoyl-CoA hydratase | 3-Hydroxy-OPC6-CoA + NAD+ => 3-Oxo-OPC6-CoA + H+ + NADH | cytosol | 4.2.1.17, 1.1.1.35, 1.1.1.211 | - | -
acetyl-CoA C-acyltransferase, putative / 3-ketoacyl-CoA thiolase, putative | 3-Oxo-OPC6-CoA + CoA => Acetyl-CoA + OPC4-CoA | cytosol | 2.3.1.16 | - | -
ACX3 (ACYL-COA OXIDASE 3); acyl-CoA oxidase | FAD + OPC4-CoA => FADH2 + trans-2-Enoyl-OPC4-CoA | cytosol | 1.3.3.6 | - | -
MFP2 (MULTIFUNCTIONAL PROTEIN); enoyl-CoA hydratase | H2O + trans-2-Enoyl-OPC4-CoA => 3-Hydroxy-OPC4-CoA | cytosol | 4.2.1.17, 1.1.1.35, 1.1.1.211 | - | -
MFP2 (MULTIFUNCTIONAL PROTEIN); enoyl-CoA hydratase | 3-Hydroxy-OPC4-CoA + NAD+ => 3-Oxo-OPC4-CoA + H+ + NADH | cytosol | 4.2.1.17, 1.1.1.35, 1.1.1.211 | - | -
acetyl-CoA C-acyltransferase, putative / 3-ketoacyl-CoA thiolase, putative | 3-Oxo-OPC4-CoA + CoA => (+)-7-Isojasmonic acid CoA + Acetyl-CoA | cytosol | 2.3.1.16 | - | -

Subsystem: alpha-Linolenic acid metabolism